Biosynthesis of cofactors - Cyanobacterium stanieri (part 2 of 2)
KEGG pathway csn01240
Organism: Cyanobacterium stanieri (Prokaryotes > Bacteria > Cyanobacteriota > Cyanobacterium)
Genes are placed on KEGG's reference pathway by orthology. The organism may not use every step.

[Riboflavin biosynthesis, plants and bacteria, GTP => riboflavin/FMN/FAD (module M00125, partly present)]
(9) FMN => FAD. ATP + FMN <=> Diphosphate + FAD (R00161, EC 2.7.7.2). Catalysed by riboflavin kinase / FMN adenylyltransferase: Cyast_0966.

[Cobalamin biosynthesis, cobyrinate a,c-diamide => cobalamin (module M00122, partly present)]
(1) Cob(II)yrinate a,c diamide => Adenosyl cobyrinate a,c diamide. 2 ATP + 2 Cob(II)yrinate a,c diamide + [Reduced NADPH---hemoprotein reductase] <=> 2 Triphosphate + 2 Adenosyl cobyrinate a,c diamide + [Oxidized NADPH---hemoprotein reductase] (R12184, EC 2.5.1.17). Catalysed by cob(I)alamin adenosyltransferase: Cyast_0600.
(2) Adenosyl cobyrinate a,c diamide => Adenosyl cobyrinate hexaamide. Adenosyl cobyrinate a,c diamide + 4 L-Glutamine + 4 ATP + 4 H2O <=> Adenosyl cobyrinate hexaamide + 4 L-Glutamate + 4 Orthophosphate + 4 ADP (R05225, EC 6.3.5.10). Catalysed by adenosylcobyric acid synthase: Cyast_0054.
(3) Adenosyl cobyrinate hexaamide => Adenosyl cobinamide. ATP + Adenosyl cobyrinate hexaamide + (R)-1-Aminopropan-2-ol <=> ADP + Orthophosphate + Adenosyl cobinamide (R07302, EC 6.3.1.10). Catalysed by adenosylcobinamide-phosphate synthase: Cyast_2653.
(4) Adenosyl cobinamide => Adenosyl cobinamide phosphate. Adenosyl cobinamide + ATP <=> Adenosyl cobinamide phosphate + ADP (R05221, EC 2.7.1.156). Catalysed by adenosylcobinamide kinase / adenosylcobinamide-phosphate guanylyltransferase: Cyast_1809. Alternatively: Adenosyl cobinamide + GTP <=> Adenosyl cobinamide phosphate + GDP (R06558, EC 2.7.1.156). Catalysed by adenosylcobinamide kinase / adenosylcobinamide-phosphate guanylyltransferase: Cyast_1809.
Alternative to steps 3-4: Adenosyl cobyrinate hexaamide => Adenosyl cobinamide phosphate. Adenosyl cobyrinate hexaamide + D-1-Aminopropan-2-ol O-phosphate + ATP <=> Adenosyl cobinamide phosphate + ADP + Orthophosphate (R06529, EC 6.3.1.10). Catalysed by adenosylcobinamide-phosphate synthase: Cyast_2653.
(5) Adenosyl cobinamide phosphate => Adenosine-GDP-cobinamide. Adenosyl cobinamide phosphate + GTP <=> Adenosine-GDP-cobinamide + Diphosphate (R05222, EC 2.7.7.62). Catalysed by adenosylcobinamide kinase / adenosylcobinamide-phosphate guanylyltransferase: Cyast_1809.
(6) New starting compound: Dimethylbenzimidazole => N1-(5-Phospho-alpha-D-ribosyl)-5,6-dimethylbenzimidazole. Reaction R04148. No gene is listed for this step.
(7) N1-(5-Phospho-alpha-D-ribosyl)-5,6-dimethylbenzimidazole => alpha-Ribazole. Reaction R04594. No gene is listed for this step.
(8) Adenosine-GDP-cobinamide + alpha-Ribazole => Cobamide coenzyme. Cobamide coenzyme + GMP <=> Adenosine-GDP-cobinamide + alpha-Ribazole (R05223, EC 2.7.8.26). Catalysed by adenosylcobinamide-GDP ribazoletransferase: Cyast_1040.

[Pimeloyl-ACP biosynthesis, BioC-BioH pathway, malonyl-ACP => pimeloyl-ACP (module M00572, partly present)]
(1) Malonyl-[acyl-carrier protein] => Malonyl-[acp] methyl ester. Reaction R09543. No gene is listed for this step.
(2) Malonyl-[acp] methyl ester => 3-Ketoglutaryl-[acp] methyl ester. Malonyl-[acp] methyl ester + Malonyl-[acyl-carrier protein] <=> 3-Ketoglutaryl-[acp] methyl ester + CO2 + Acyl-carrier protein (R10115, EC 2.3.1.179). Catalysed by 3-oxoacyl-[acyl-carrier-protein] synthase II: Cyast_0368, Cyast_2340.
(3) 3-Ketoglutaryl-[acp] methyl ester => 3-Hydroxyglutaryl-[acp] methyl ester. 3-Ketoglutaryl-[acp] methyl ester + NADPH + H+ <=> 3-Hydroxyglutaryl-[acp] methyl ester + NADP+ (R10116, EC 1.1.1.100). Catalysed by 3-oxoacyl-[acyl-carrier protein] reductase: Cyast_0838.
(4) 3-Hydroxyglutaryl-[acp] methyl ester => Enoylglutaryl-[acp] methyl ester. 3-Hydroxyglutaryl-[acp] methyl ester <=> Enoylglutaryl-[acp] methyl ester + H2O (R10117, EC 4.2.1.59). Catalysed by 3-hydroxyacyl-[acyl-carrier-protein] dehydratase: Cyast_0392.
(5) Enoylglutaryl-[acp] methyl ester => Glutaryl-[acp] methyl ester. Enoylglutaryl-[acp] methyl ester + NADPH + H+ <=> Glutaryl-[acp] methyl ester + NADP+ (R10118, EC 1.3.1.10). Catalysed by enoyl-[acyl-carrier protein] reductase I: Cyast_0523.
(6) Glutaryl-[acp] methyl ester => 3-Ketopimeloyl-[acp] methyl ester. Glutaryl-[acp] methyl ester + Malonyl-[acyl-carrier protein] <=> 3-Ketopimeloyl-[acp] methyl ester + CO2 + Acyl-carrier protein (R10119, EC 2.3.1.179). Catalysed by 3-oxoacyl-[acyl-carrier-protein] synthase II: Cyast_0368, Cyast_2340.
(7) 3-Ketopimeloyl-[acp] methyl ester => 3-Hydroxypimeloyl-[acp] methyl ester. 3-Ketopimeloyl-[acp] methyl ester + NADPH + H+ <=> 3-Hydroxypimeloyl-[acp] methyl ester + NADP+ (R10120, EC 1.1.1.100). Catalysed by 3-oxoacyl-[acyl-carrier protein] reductase: Cyast_0838.
(8) 3-Hydroxypimeloyl-[acp] methyl ester => Enoylpimeloyl-[acp] methyl ester. 3-Hydroxypimeloyl-[acp] methyl ester <=> Enoylpimeloyl-[acp] methyl ester + H2O (R10121, EC 4.2.1.59). Catalysed by 3-hydroxyacyl-[acyl-carrier-protein] dehydratase: Cyast_0392.
(9) Enoylpimeloyl-[acp] methyl ester => Pimeloyl-[acyl-carrier protein] methyl ester. Enoylpimeloyl-[acp] methyl ester + NADPH + H+ <=> Pimeloyl-[acyl-carrier protein] methyl ester + NADP+ (R10122, EC 1.3.1.10). Catalysed by enoyl-[acyl-carrier protein] reductase I: Cyast_0523.
(10) Pimeloyl-[acyl-carrier protein] methyl ester => Pimeloyl-[acyl-carrier protein]. Reaction R09725. No gene is listed for this step.

[De novo pyrimidine biosynthesis, glutamine (+ PRPP) => UMP (module M00051, partly present)]
(1) L-Glutamine => Carbamoyl phosphate. 2 ATP + L-Glutamine + HCO3- + H2O <=> 2 ADP + Orthophosphate + L-Glutamate + Carbamoyl phosphate (R00575, EC 6.3.5.5). Catalysed by carbamoyl-phosphate synthase large subunit: Cyast_0485; carbamoyl-phosphate synthase small subunit: Cyast_1587.
(2) Carbamoyl phosphate => N-Carbamoyl-L-aspartate. Carbamoyl phosphate + L-Aspartate <=> Orthophosphate + N-Carbamoyl-L-aspartate (R01397, EC 2.1.3.2). Catalysed by aspartate carbamoyltransferase catalytic subunit: Cyast_1752.
(3) N-Carbamoyl-L-aspartate => (S)-Dihydroorotate. (S)-Dihydroorotate + H2O <=> N-Carbamoyl-L-aspartate (R01993, EC 3.5.2.3). Catalysed by dihydroorotase: Cyast_1277, Cyast_2647.
(4) (S)-Dihydroorotate => Orotate. (S)-Dihydroorotate + Quinone <=> Orotate + Hydroquinone (R01868, EC 1.3.5.2). Catalysed by dihydroorotate dehydrogenase: Cyast_1110.
(5) Orotate + 5-Phospho-alpha-D-ribose 1-diphosphate => Orotidine 5'-phosphate. Orotidine 5'-phosphate + Diphosphate <=> Orotate + 5-Phospho-alpha-D-ribose 1-diphosphate (R01870, EC 2.4.2.10). Catalysed by orotate phosphoribosyltransferase: Cyast_0166.
(6) Orotidine 5'-phosphate => UMP. Orotidine 5'-phosphate <=> UMP + CO2 (R00965, EC 4.1.1.23). Catalysed by orotidine-5'-phosphate decarboxylase: Cyast_2015.

[Thiamine biosynthesis, prokaryotes, AIR (+ DXP/tyrosine) => TMP/TPP (module M00127, partly present)]
(1) Sulfur-carrier protein => Adenylyl-[sulfur-carrier protein]. Reaction R07459. No gene is listed for this step.
(2) Adenylyl-[sulfur-carrier protein] => Thiocarboxy-[sulfur-carrier protein]. Reaction R07461. No gene is listed for this step.
(3) New starting compound: L-Tyrosine => Iminoglycine. Reaction R10246. No gene is listed for this step.
(4) 1-Deoxy-D-xylulose 5-phosphate + Iminoglycine + Thiocarboxy-[sulfur-carrier protein] => 2-[(2R,5Z)-2-Carboxy-4-methylthiazol-5(2H)-ylidene]ethyl phosphate. 1-Deoxy-D-xylulose 5-phosphate + Iminoglycine + Thiocarboxy-[sulfur-carrier protein] <=> 2-[(2R,5Z)-2-Carboxy-4-methylthiazol-5(2H)-ylidene]ethyl phosphate + Sulfur-carrier protein + 2 H2O (R10247, EC 2.8.1.10). Catalysed by thiazole synthase: Cyast_2223.
(5) 2-[(2R,5Z)-2-Carboxy-4-methylthiazol-5(2H)-ylidene]ethyl phosphate => 2-(2-Carboxy-4-methylthiazol-5-yl)ethyl phosphate. Reaction R09977. No gene is listed for this step.
(6) New starting compound: Aminoimidazole ribotide => 4-Amino-2-methyl-5-(phosphooxymethyl)pyrimidine. Aminoimidazole ribotide + S-Adenosyl-L-methionine <=> 4-Amino-2-methyl-5-(phosphooxymethyl)pyrimidine + 5'-Deoxyadenosine + L-Methionine + Formate + CO (R03472, EC 4.1.99.17). Catalysed by phosphomethylpyrimidine synthase: Cyast_2392.
(7) 4-Amino-2-methyl-5-(phosphooxymethyl)pyrimidine => 4-Amino-5-hydroxymethyl-2-methylpyrimidine diphosphate. ATP + 4-Amino-2-methyl-5-(phosphooxymethyl)pyrimidine <=> ADP + 4-Amino-5-hydroxymethyl-2-methylpyrimidine diphosphate (R04509, EC 2.7.4.7). Catalysed by hydroxymethylpyrimidine/phosphomethylpyrimidine kinase: Cyast_0474.
(8) 4-Amino-5-hydroxymethyl-2-methylpyrimidine diphosphate + 2-(2-Carboxy-4-methylthiazol-5-yl)ethyl phosphate => Thiamin monophosphate. 4-Amino-5-hydroxymethyl-2-methylpyrimidine diphosphate + 2-(2-Carboxy-4-methylthiazol-5-yl)ethyl phosphate <=> Thiamin monophosphate + Diphosphate + CO2 (R10712, EC 2.5.1.3). Catalysed by thiamine-phosphate pyrophosphorylase: Cyast_0395.
(9) Thiamin monophosphate => Thiamin diphosphate. ATP + Thiamin monophosphate <=> ADP + Thiamin diphosphate (R00617, EC 2.7.4.16). Catalysed by thiamine-monophosphate kinase: Cyast_2535.

[Pantothenate biosynthesis, valine/L-aspartate => pantothenate (module M00119, partly present)]
(1) L-Valine <=> 3-Methyl-2-oxobutanoic acid. L-Valine + 2-Oxoglutarate <=> 3-Methyl-2-oxobutanoic acid + L-Glutamate (R01214, EC 2.6.1.42). Catalysed by branched-chain amino acid aminotransferase: Cyast_1614.
(2) 3-Methyl-2-oxobutanoic acid => 2-Dehydropantoate. 5,10-Methylenetetrahydrofolate + 3-Methyl-2-oxobutanoic acid + H2O <=> Tetrahydrofolate + 2-Dehydropantoate (R01226, EC 2.1.2.11). Catalysed by 3-methyl-2-oxobutanoate hydroxymethyltransferase: Cyast_2444.
(3) 2-Dehydropantoate => (R)-Pantoate. Reaction R02472. No gene is listed for this step.
(4) New starting compound: L-Aspartate => beta-Alanine. L-Aspartate <=> beta-Alanine + CO2 (R00489, EC 4.1.1.11). Catalysed by aspartate 1-decarboxylase: Cyast_2879.
(5) (R)-Pantoate + beta-Alanine => Pantothenate. ATP + (R)-Pantoate + beta-Alanine <=> AMP + Diphosphate + Pantothenate (R02473, EC 6.3.2.1). Catalysed by pantoate ligase / CMP/dCMP kinase: Cyast_1414.

[C1-unit interconversion, prokaryotes (module M00140, partly present)]
(1) Tetrahydrofolate => 5,10-Methylenetetrahydrofolate. 5,10-Methylenetetrahydrofolate + Glycine + H2O <=> Tetrahydrofolate + L-Serine (R00945, EC 2.1.2.1). Catalysed by glycine hydroxymethyltransferase: Cyast_0359.
(2) 5,10-Methylenetetrahydrofolate <=> 5,10-Methenyltetrahydrofolate. 5,10-Methylenetetrahydrofolate + NADP+ <=> 5,10-Methenyltetrahydrofolate + NADPH (R01220, EC 1.5.1.5). Catalysed by methylenetetrahydrofolate dehydrogenase (NADP+) / methenyltetrahydrofolate cyclohydrolase: Cyast_0324.
(3) 5,10-Methenyltetrahydrofolate <=> 10-Formyltetrahydrofolate. 5,10-Methenyltetrahydrofolate + H2O <=> 10-Formyltetrahydrofolate + H+ (R01655, EC 3.5.4.9). Catalysed by methylenetetrahydrofolate dehydrogenase (NADP+) / methenyltetrahydrofolate cyclohydrolase: Cyast_0324.
(4) 10-Formyltetrahydrofolate => Tetrahydrofolate. Reaction R00943. No gene is listed for this step.

[Further reactions]
Chorismate <=> 4-Hydroxybenzoate. 4-Hydroxybenzoate + Pyruvate <=> Chorismate (R01302, EC 4.1.3.40). Catalysed by chorismate lyase: Cyast_2555.
4-Hydroxybenzoate + all-trans-Polyprenyl diphosphate => 4-Hydroxy-3-polyprenylbenzoate. all-trans-Polyprenyl diphosphate + 4-Hydroxybenzoate <=> 4-Hydroxy-3-polyprenylbenzoate + Diphosphate (R05000, EC 2.5.1.39). Catalysed by 4-hydroxybenzoate polyprenyltransferase: Cyast_1093.
Coproporphyrin III => Fe-coproporphyrin III. Fe-coproporphyrin III + 2 H+ <=> Coproporphyrin III + Fe2+ (R11329, EC 4.99.1.9). Catalysed by protoporphyrin/coproporphyrin ferrochelatase: Cyast_0236, Cyast_2576.
D-Fructose 6-phosphate => D-Mannose 6-phosphate. D-Mannose 6-phosphate <=> D-Fructose 6-phosphate (R00772, EC 5.3.1.8). Catalysed by mannose-6-phosphate isomerase: Cyast_1406, Cyast_1794.
D-Mannose 1-phosphate => GDP-mannose. GTP + D-Mannose 1-phosphate <=> Diphosphate + GDP-mannose (R00885, EC 2.7.7.13). Catalysed by mannose-1-phosphate guanylyltransferase: Cyast_2628.
7,8-Dihydroneopterin => 6-(Hydroxymethyl)-7,8-dihydropterin. 7,8-Dihydroneopterin <=> Glycolaldehyde + 6-(Hydroxymethyl)-7,8-dihydropterin (R03504, EC 4.1.2.25). Catalysed by 7,8-dihydroneopterin aldolase/epimerase/oxygenase: Cyast_2698.
6-(Hydroxymethyl)-7,8-dihydropterin => Dihydropteroate. 6-(Hydroxymethyl)-7,8-dihydropterin + 4-Aminobenzoate <=> Dihydropteroate + H2O (R03066, EC 2.5.1.15). Catalysed by dihydropteroate synthase: Cyast_1002.
6-Hydroxymethyl-7,8-dihydropterin diphosphate => Dihydropteroate. 6-Hydroxymethyl-7,8-dihydropterin diphosphate + 4-Aminobenzoate <=> Diphosphate + Dihydropteroate (R03067, EC 2.5.1.15). Catalysed by dihydropteroate synthase: Cyast_1002.
Dihydropteroate => Dihydrofolate. ATP + Dihydropteroate + L-Glutamate <=> ADP + Orthophosphate + Dihydrofolate (R02237, EC 6.3.2.12, 6.3.2.17). Catalysed by dihydrofolate synthase / folylpolyglutamate synthase: Cyast_2512.
UDP-glucose => UDP-glucuronate. UDP-glucose + H2O + 2 NAD+ <=> UDP-glucuronate + 2 NADH + 2 H+ (R00286, EC 1.1.1.22). Catalysed by UDPglucose 6-dehydrogenase: Cyast_0885.
3-Amino-2-oxopropyl phosphate => Pyridoxine phosphate. 3-Amino-2-oxopropyl phosphate + 1-Deoxy-D-xylulose 5-phosphate <=> Pyridoxine phosphate + Orthophosphate + 2 H2O (R05838, EC 2.6.99.2). Catalysed by pyridoxine 5-phosphate synthase: Cyast_2305.
Pyridoxine phosphate => Pyridoxal phosphate. Pyridoxine phosphate + Oxygen <=> Hydrogen peroxide + Pyridoxal phosphate (R00278, EC 1.4.3.5). Catalysed by pyridoxamine 5'-phosphate oxidase: Cyast_1117, Cyast_1674.
5-Amino-6-(1-D-ribitylamino)uracil => 5-Amino-5-(4-hydroxybenzyl)-6-(D-ribitylimino)-5,6-dihydrouracil. 5-Amino-6-(1-D-ribitylamino)uracil + L-Tyrosine + S-Adenosyl-L-methionine <=> 5-Amino-5-(4-hydroxybenzyl)-6-(D-ribitylimino)-5,6-dihydrouracil + Iminoglycine + L-Methionine + 5'-Deoxyadenosine (R12161, EC 2.5.1.147). Catalysed by 5-amino-6-(D-ribitylamino)uracil---L-tyrosine 4-hydroxyphenyl transferase: Cyast_0246.
5-Amino-5-(4-hydroxybenzyl)-6-(D-ribitylimino)-5,6-dihydrouracil => 7,8-Didemethyl-8-hydroxy-5-deazariboflavin. 5-Amino-5-(4-hydroxybenzyl)-6-(D-ribitylimino)-5,6-dihydrouracil + S-Adenosyl-L-methionine <=> 7,8-Didemethyl-8-hydroxy-5-deazariboflavin + Ammonia + L-Methionine + 5'-Deoxyadenosine (R12162, EC 4.3.1.32). Catalysed by 7,8-didemethyl-8-hydroxy-5-deazariboflavin synthase: Cyast_0748.
7,8-Diaminononanoate => Dethiobiotin. ATP + 7,8-Diaminononanoate + CO2 <=> ADP + Orthophosphate + Dethiobiotin (R03182, EC 6.3.3.3). Catalysed by dethiobiotin synthetase: Cyast_0856.
(2R)-O-Phospho-3-sulfolactate => (2R)-3-Sulfolactate. (2R)-O-Phospho-3-sulfolactate + H2O <=> (2R)-3-Sulfolactate + Orthophosphate (R05789, EC 3.1.3.71). Catalysed by 2-phosphosulfolactate phosphatase: Cyast_1237.
3-Aminopropanal => beta-Alanine. 3-Aminopropanal + NAD+ + H2O <=> beta-Alanine + NADH + H+ (R00904, EC 1.2.1.3). Catalysed by aldehyde dehydrogenase (NAD+): Cyast_0458.
gamma-L-Glutamyl-L-cysteine => Glutathione. ATP + gamma-L-Glutamyl-L-cysteine + Glycine <=> ADP + Orthophosphate + Glutathione (R00497, EC 6.3.2.3). Catalysed by glutathione synthase: Cyast_0453.
2-Methyl-6-solanyl-1,4-benzoquinol => Plastoquinol-9. S-Adenosyl-L-methionine + 2-Methyl-6-solanyl-1,4-benzoquinol <=> S-Adenosyl-L-homocysteine + Plastoquinol-9 (R10709, EC 2.1.1.295). Catalysed by MPBQ/MSBQ methyltransferase: Cyast_0466.
Chorismate => 4-Amino-4-deoxychorismate. Chorismate + L-Glutamine <=> 4-Amino-4-deoxychorismate + L-Glutamate (R01716, EC 2.6.1.85). Catalysed by para-aminobenzoate synthetase: Cyast_0346.
2-Methyl-6-phytylquinol => 2,3-Dimethyl-5-phytylquinol. 2-Methyl-6-phytylquinol + S-Adenosyl-L-methionine <=> 2,3-Dimethyl-5-phytylquinol + S-Adenosyl-L-homocysteine (R07501, EC 2.1.1.295). Catalysed by MPBQ/MSBQ methyltransferase: Cyast_0466.
Heme => Heme O. Heme + H2O + trans,trans-Farnesyl diphosphate <=> Heme O + Diphosphate (R07411, EC 2.5.1.141). Catalysed by heme o synthase: Cyast_2026.
Heme O => Heme A. Heme O + H2O + 2 Acceptor <=> Heme A + 2 Reduced acceptor (R07412, EC 1.17.99.9). Catalysed by heme a synthase: Cyast_2027.
GTP => 7,8-Dihydroneopterin 3'-triphosphate. GTP + H2O <=> 7,8-Dihydroneopterin 3'-triphosphate + Formate (R00424, EC 3.5.4.16). Catalysed by GTP cyclohydrolase IA: Cyast_1410, Cyast_1937.
7,8-Dihydroneopterin 3'-triphosphate => 6-Pyruvoyltetrahydropterin. 7,8-Dihydroneopterin 3'-triphosphate <=> 6-Pyruvoyltetrahydropterin + Triphosphate (R04286, EC 4.2.3.12). Catalysed by 6-pyruvoyltetrahydropterin/6-carboxytetrahydropterin synthase: Cyast_1547.
4-Methyl-5-(2-phosphooxyethyl)thiazole + 4-Amino-5-hydroxymethyl-2-methylpyrimidine diphosphate => Thiamin monophosphate. 4-Amino-5-hydroxymethyl-2-methylpyrimidine diphosphate + 4-Methyl-5-(2-phosphooxyethyl)thiazole <=> Diphosphate + Thiamin monophosphate (R03223, EC 2.5.1.3). Catalysed by thiamine-phosphate pyrophosphorylase: Cyast_0395.
NAD+ => NADP+. ATP + NAD+ <=> ADP + NADP+ (R00104, EC 2.7.1.23). Catalysed by NAD+ kinase: Cyast_0773, Cyast_1372.
Tetrahydrofolate <=> THF-L-glutamate. ATP + Tetrahydrofolate + L-Glutamate <=> ADP + Orthophosphate + THF-L-glutamate (R00942, EC 6.3.2.17). Catalysed by dihydrofolate synthase / folylpolyglutamate synthase: Cyast_2512.
UDP-glucuronate <=> UDP-D-galacturonate (R01385, EC 5.1.3.6). Catalysed by UDP-glucuronate 4-epimerase: Cyast_0712.
4-Amino-5-hydroxymethyl-2-methylpyrimidine => 4-Amino-2-methyl-5-(phosphooxymethyl)pyrimidine. ATP + 4-Amino-5-hydroxymethyl-2-methylpyrimidine <=> ADP + 4-Amino-2-methyl-5-(phosphooxymethyl)pyrimidine (R03471, EC 2.7.1.49). Catalysed by hydroxymethylpyrimidine/phosphomethylpyrimidine kinase: Cyast_0474.
Enzyme N6-(dihydrolipoyl)lysine <=> Enzyme N6-(lipoyl)lysine. Enzyme N6-(dihydrolipoyl)lysine + NAD+ <=> Enzyme N6-(lipoyl)lysine + NADH + H+ (R07618, EC 1.8.1.4). Catalysed by dihydrolipoyl dehydrogenase: Cyast_2258.
L-Methionine => S-Adenosyl-L-methionine. Orthophosphate + Diphosphate + S-Adenosyl-L-methionine <=> ATP + L-Methionine + H2O (R00177, EC 2.5.1.6). Catalysed by S-adenosylmethionine synthetase: Cyast_0886.
Cob(I)alamin => Cobamide coenzyme. ATP + Cob(I)alamin <=> Triphosphate + Cobamide coenzyme (R01492, EC 2.5.1.17). Catalysed by cob(I)alamin adenosyltransferase: Cyast_0600.
L-Cysteine => [Enzyme]-S-sulfanylcysteine. [Enzyme]-cysteine + L-Cysteine <=> [Enzyme]-S-sulfanylcysteine + L-Alanine (R07460, EC 2.8.1.7). Catalysed by cysteine desulfurase: Cyast_0200, Cyast_1608, Cyast_2591.
Octanoic acid => [Lipoyl-carrier protein E2]-N6-octanoyl-L-lysine. ATP + Octanoic acid + Lipoyl-carrier protein E2 <=> [Lipoyl-carrier protein E2]-N6-octanoyl-L-lysine + AMP + Diphosphate (R12429, EC 6.3.1.20). Catalysed by lipoate---protein ligase: Cyast_1544.
THF-polyglutamate <=> THF-polyglutamate. ATP + THF-polyglutamate(n) + L-Glutamate <=> ADP + Orthophosphate + THF-polyglutamate(n+1) (R04241, EC 6.3.2.17). Catalysed by dihydrofolate synthase / folylpolyglutamate synthase: Cyast_2512.

[Other genes on the map]
Cyast_1342: 2-amino-4-hydroxy-6-hydroxymethyldihydropteridin epyrophosphokinase [K00950; EC 2.7.6.3]

[Modules complete in this genome]
Adenine ribonucleotide biosynthesis, IMP => ADP,ATP (M00049)
Pyrimidine ribonucleotide biosynthesis, UMP => UDP/UTP,CDP/CTP (M00052)
NAD biosynthesis, aspartate => quinolinate => NAD (M00115)
Coenzyme A biosynthesis, pantothenate => CoA (M00120)
Heme biosynthesis, plants and bacteria, glutamate => heme (M00121)
Lipoic acid biosynthesis, plants and bacteria, octanoyl-ACP => dihydrolipoyl-E2/H (M00881)
Molybdenum cofactor biosynthesis, GTP => molybdenum cofactor (M00880)
Biotin biosynthesis, BioU pathway, pimeloyl-ACP/CoA => biotin (M00950)
